Metabolic pathways - Blochmannia endosymbiont of Colobopsis nipponica (part 1 of 3)
KEGG pathway bec01100
Organism: Blochmannia endosymbiont of Colobopsis nipponica (Prokaryotes > Bacteria > Enterobacteria > Blochmanniella)
Projected from a reference pathway through KEGG orthologs, so not all of it need apply to this organism.
Class: Pathway map

Fatty acid biosynthesis, elongation (module M00083, complete in this genome):
1) Acetyl-[acyl-carrier protein] + Malonyl-[acyl-carrier protein] <=> Acetoacetyl-[acp]. Acetyl-[acyl-carrier protein] + Malonyl-[acyl-carrier protein] <=> Acetoacetyl-[acp] + CO2 + Acyl-carrier protein (R04355, EC 2.3.1.41). Catalysed by 3-oxoacyl-[acyl-carrier-protein] synthase I: fabB (GN160_03020).
2) Acetoacetyl-[acp] <=> (3R)-3-Hydroxybutanoyl-[acyl-carrier protein]. (3R)-3-Hydroxybutanoyl-[acyl-carrier protein] + NADP+ <=> Acetoacetyl-[acp] + NADPH + H+ (R04533, EC 1.1.1.100). Catalysed by 3-oxoacyl-[acyl-carrier protein] reductase: fabG (GN160_00225).
3) (3R)-3-Hydroxybutanoyl-[acyl-carrier protein] <=> But-2-enoyl-[acyl-carrier protein]. (3R)-3-Hydroxybutanoyl-[acyl-carrier protein] <=> But-2-enoyl-[acyl-carrier protein] + H2O (R04428, EC 4.2.1.59). Catalysed by 3-hydroxyacyl-[acyl-carrier protein] dehydratase / trans-2-decenoyl-[acyl-carrier protein] isomerase: fabA (GN160_00150); 3-hydroxyacyl-[acyl-carrier-protein] dehydratase: fabZ (GN160_00820).
4) But-2-enoyl-[acyl-carrier protein] <=> Butyryl-[acp]. Butyryl-[acp] + NAD+ <=> But-2-enoyl-[acyl-carrier protein] + NADH + H+ (R04429, EC 1.3.1.9). Catalysed by enoyl-[acyl-carrier protein] reductase I: GN160_00145. Alternatively: Butyryl-[acp] + NADP+ <=> But-2-enoyl-[acyl-carrier protein] + NADPH + H+ (R04430, EC 1.3.1.10). Catalysed by enoyl-[acyl-carrier protein] reductase I: GN160_00145.
5) Butyryl-[acp] + Malonyl-[acyl-carrier protein] <=> 3-Oxohexanoyl-[acp]. Butyryl-[acp] + Malonyl-[acyl-carrier protein] <=> 3-Oxohexanoyl-[acp] + CO2 + Acyl-carrier protein (R04952, EC 2.3.1.41). Catalysed by 3-oxoacyl-[acyl-carrier-protein] synthase I: fabB.
6) 3-Oxohexanoyl-[acp] <=> (3R)-3-Hydroxyhexanoyl-[acyl-carrier protein]. (3R)-3-Hydroxyhexanoyl-[acyl-carrier protein] + NADP+ <=> 3-Oxohexanoyl-[acp] + NADPH + H+ (R04953, EC 1.1.1.100). Catalysed by 3-oxoacyl-[acyl-carrier protein] reductase: fabG.
7) (3R)-3-Hydroxyhexanoyl-[acyl-carrier protein] <=> trans-Hex-2-enoyl-[acp]. (3R)-3-Hydroxyhexanoyl-[acyl-carrier protein] <=> trans-Hex-2-enoyl-[acp] + H2O (R04954, EC 4.2.1.59). Catalysed by 3-hydroxyacyl-[acyl-carrier protein] dehydratase / trans-2-decenoyl-[acyl-carrier protein] isomerase: fabA; 3-hydroxyacyl-[acyl-carrier-protein] dehydratase: fabZ.
8) trans-Hex-2-enoyl-[acp] <=> Hexanoyl-[acp]. Hexanoyl-[acp] + NAD+ <=> trans-Hex-2-enoyl-[acp] + NADH + H+ (R04955, EC 1.3.1.9). Catalysed by enoyl-[acyl-carrier protein] reductase I: GN160_00145. Alternatively: Hexanoyl-[acp] + NADP+ <=> trans-Hex-2-enoyl-[acp] + NADPH + H+ (R04956, EC 1.3.1.10). Catalysed by enoyl-[acyl-carrier protein] reductase I: GN160_00145.
9) Hexanoyl-[acp] + Malonyl-[acyl-carrier protein] <=> 3-Oxooctanoyl-[acp]. Hexanoyl-[acp] + Malonyl-[acyl-carrier protein] <=> 3-Oxooctanoyl-[acp] + CO2 + Acyl-carrier protein (R04957, EC 2.3.1.41). Catalysed by 3-oxoacyl-[acyl-carrier-protein] synthase I: fabB.
10) 3-Oxooctanoyl-[acp] <=> (3R)-3-Hydroxyoctanoyl-[acyl-carrier protein]. (3R)-3-Hydroxyoctanoyl-[acyl-carrier protein] + NADP+ <=> 3-Oxooctanoyl-[acp] + NADPH + H+ (R04536, EC 1.1.1.100). Catalysed by 3-oxoacyl-[acyl-carrier protein] reductase: fabG.
11) (3R)-3-Hydroxyoctanoyl-[acyl-carrier protein] <=> trans-Oct-2-enoyl-[acp]. (3R)-3-Hydroxyoctanoyl-[acyl-carrier protein] <=> trans-Oct-2-enoyl-[acp] + H2O (R04537, EC 4.2.1.59). Catalysed by 3-hydroxyacyl-[acyl-carrier protein] dehydratase / trans-2-decenoyl-[acyl-carrier protein] isomerase: fabA; 3-hydroxyacyl-[acyl-carrier-protein] dehydratase: fabZ.
12) trans-Oct-2-enoyl-[acp] <=> Octanoyl-[acp]. Octanoyl-[acp] + NAD+ <=> trans-Oct-2-enoyl-[acp] + NADH + H+ (R04958, EC 1.3.1.9). Catalysed by enoyl-[acyl-carrier protein] reductase I: GN160_00145. Alternatively: Octanoyl-[acp] + NADP+ <=> trans-Oct-2-enoyl-[acp] + NADPH + H+ (R04959, EC 1.3.1.10). Catalysed by enoyl-[acyl-carrier protein] reductase I: GN160_00145.
13) Octanoyl-[acp] + Malonyl-[acyl-carrier protein] <=> 3-Oxodecanoyl-[acp]. Octanoyl-[acp] + Malonyl-[acyl-carrier protein] <=> 3-Oxodecanoyl-[acp] + CO2 + Acyl-carrier protein (R04960, EC 2.3.1.41). Catalysed by 3-oxoacyl-[acyl-carrier-protein] synthase I: fabB.
14) 3-Oxodecanoyl-[acp] <=> (3R)-3-Hydroxydecanoyl-[acyl-carrier protein]. (3R)-3-Hydroxydecanoyl-[acyl-carrier protein] + NADP+ <=> 3-Oxodecanoyl-[acp] + NADPH (R04534, EC 1.1.1.100). Catalysed by 3-oxoacyl-[acyl-carrier protein] reductase: fabG.
15) (3R)-3-Hydroxydecanoyl-[acyl-carrier protein] <=> trans-Dec-2-enoyl-[acp]. (3R)-3-Hydroxydecanoyl-[acyl-carrier protein] <=> trans-Dec-2-enoyl-[acp] + H2O (R04535, EC 4.2.1.59). Catalysed by 3-hydroxyacyl-[acyl-carrier protein] dehydratase / trans-2-decenoyl-[acyl-carrier protein] isomerase: fabA; 3-hydroxyacyl-[acyl-carrier-protein] dehydratase: fabZ.
16) trans-Dec-2-enoyl-[acp] <=> Decanoyl-[acp]. Decanoyl-[acp] + NAD+ <=> trans-Dec-2-enoyl-[acp] + NADH + H+ (R04961, EC 1.3.1.9). Catalysed by enoyl-[acyl-carrier protein] reductase I: GN160_00145. Alternatively: Decanoyl-[acp] + NADP+ <=> trans-Dec-2-enoyl-[acp] + NADPH + H+ (R04962, EC 1.3.1.10). Catalysed by enoyl-[acyl-carrier protein] reductase I: GN160_00145.
17) Decanoyl-[acp] + Malonyl-[acyl-carrier protein] <=> 3-Oxododecanoyl-[acp]. Decanoyl-[acp] + Malonyl-[acyl-carrier protein] <=> 3-Oxododecanoyl-[acp] + CO2 + Acyl-carrier protein (R04963, EC 2.3.1.41). Catalysed by 3-oxoacyl-[acyl-carrier-protein] synthase I: fabB.
18) 3-Oxododecanoyl-[acp] <=> (3R)-3-Hydroxydodecanoyl-[acyl-carrier protein]. (3R)-3-Hydroxydodecanoyl-[acyl-carrier protein] + NADP+ <=> 3-Oxododecanoyl-[acp] + NADPH + H+ (R04964, EC 1.1.1.100). Catalysed by 3-oxoacyl-[acyl-carrier protein] reductase: fabG.
19) (3R)-3-Hydroxydodecanoyl-[acyl-carrier protein] <=> trans-Dodec-2-enoyl-[acp]. (3R)-3-Hydroxydodecanoyl-[acyl-carrier protein] <=> trans-Dodec-2-enoyl-[acp] + H2O (R04965, EC 4.2.1.59). Catalysed by 3-hydroxyacyl-[acyl-carrier protein] dehydratase / trans-2-decenoyl-[acyl-carrier protein] isomerase: fabA; 3-hydroxyacyl-[acyl-carrier-protein] dehydratase: fabZ.
20) trans-Dodec-2-enoyl-[acp] <=> Dodecanoyl-[acyl-carrier protein]. Dodecanoyl-[acyl-carrier protein] + NAD+ <=> trans-Dodec-2-enoyl-[acp] + NADH + H+ (R04724, EC 1.3.1.9). Catalysed by enoyl-[acyl-carrier protein] reductase I: GN160_00145. Alternatively: Dodecanoyl-[acyl-carrier protein] + NADP+ <=> trans-Dodec-2-enoyl-[acp] + NADPH + H+ (R04725, EC 1.3.1.10). Catalysed by enoyl-[acyl-carrier protein] reductase I: GN160_00145.
21) Dodecanoyl-[acyl-carrier protein] + Malonyl-[acyl-carrier protein] <=> 3-Oxotetradecanoyl-[acp]. Dodecanoyl-[acyl-carrier protein] + Malonyl-[acyl-carrier protein] <=> 3-Oxotetradecanoyl-[acp] + CO2 + Acyl-carrier protein (R04726, EC 2.3.1.41). Catalysed by 3-oxoacyl-[acyl-carrier-protein] synthase I: fabB.
22) 3-Oxotetradecanoyl-[acp] <=> (3R)-3-Hydroxytetradecanoyl-[acyl-carrier protein]. (3R)-3-Hydroxytetradecanoyl-[acyl-carrier protein] + NADP+ <=> 3-Oxotetradecanoyl-[acp] + NADPH + H+ (R04566, EC 1.1.1.100). Catalysed by 3-oxoacyl-[acyl-carrier protein] reductase: fabG.
23) (3R)-3-Hydroxytetradecanoyl-[acyl-carrier protein] <=> trans-Tetradec-2-enoyl-[acp]. (3R)-3-Hydroxytetradecanoyl-[acyl-carrier protein] <=> trans-Tetradec-2-enoyl-[acp] + H2O (R04568, EC 4.2.1.59). Catalysed by 3-hydroxyacyl-[acyl-carrier protein] dehydratase / trans-2-decenoyl-[acyl-carrier protein] isomerase: fabA; 3-hydroxyacyl-[acyl-carrier-protein] dehydratase: fabZ.
24) trans-Tetradec-2-enoyl-[acp] <=> Tetradecanoyl-[acp]. Tetradecanoyl-[acp] + NAD+ <=> trans-Tetradec-2-enoyl-[acp] + NADH + H+ (R04966, EC 1.3.1.9). Catalysed by enoyl-[acyl-carrier protein] reductase I: GN160_00145. Alternatively: Tetradecanoyl-[acp] + NADP+ <=> trans-Tetradec-2-enoyl-[acp] + NADPH + H+ (R04967, EC 1.3.1.10). Catalysed by enoyl-[acyl-carrier protein] reductase I: GN160_00145.
25) Tetradecanoyl-[acp] + Malonyl-[acyl-carrier protein] <=> 3-Oxohexadecanoyl-[acp]. Tetradecanoyl-[acp] + Malonyl-[acyl-carrier protein] <=> 3-Oxohexadecanoyl-[acp] + CO2 + Acyl-carrier protein (R04968, EC 2.3.1.41). Catalysed by 3-oxoacyl-[acyl-carrier-protein] synthase I: fabB.
26) 3-Oxohexadecanoyl-[acp] <=> (3R)-3-Hydroxypalmitoyl-[acyl-carrier protein]. (3R)-3-Hydroxypalmitoyl-[acyl-carrier protein] + NADP+ <=> 3-Oxohexadecanoyl-[acp] + NADPH + H+ (R04543, EC 1.1.1.100). Catalysed by 3-oxoacyl-[acyl-carrier protein] reductase: fabG.
27) (3R)-3-Hydroxypalmitoyl-[acyl-carrier protein] <=> trans-Hexadec-2-enoyl-[acp]. (3R)-3-Hydroxypalmitoyl-[acyl-carrier protein] <=> trans-Hexadec-2-enoyl-[acp] + H2O (R04544, EC 4.2.1.59). Catalysed by 3-hydroxyacyl-[acyl-carrier protein] dehydratase / trans-2-decenoyl-[acyl-carrier protein] isomerase: fabA; 3-hydroxyacyl-[acyl-carrier-protein] dehydratase: fabZ.
28) trans-Hexadec-2-enoyl-[acp] <=> Hexadecanoyl-[acp]. Hexadecanoyl-[acp] + NAD+ <=> trans-Hexadec-2-enoyl-[acp] + NADH + H+ (R04969, EC 1.3.1.9). Catalysed by enoyl-[acyl-carrier protein] reductase I: GN160_00145. Alternatively: Hexadecanoyl-[acp] + NADP+ <=> trans-Hexadec-2-enoyl-[acp] + NADPH + H+ (R04970, EC 1.3.1.10). Catalysed by enoyl-[acyl-carrier protein] reductase I: GN160_00145.

Valine/isoleucine biosynthesis, pyruvate => valine / 2-oxobutanoate => isoleucine (module M00019, complete in this genome):
1) Pyruvate <=> (S)-2-Acetolactate. (S)-2-Acetolactate + CO2 <=> 2 Pyruvate (R00226, EC 2.2.1.6). Catalysed by acetolactate synthase I/II/III large subunit: GN160_02445; acetolactate synthase II small subunit: ilvM (GN160_02450).
2) (S)-2-Acetolactate <=> 3-Hydroxy-3-methyl-2-oxobutanoic acid (R05071, EC 1.1.1.86). Catalysed by ketol-acid reductoisomerase: ilvC (GN160_02465), ilvC (GN160_02540).
3) 3-Hydroxy-3-methyl-2-oxobutanoic acid => (R)-2,3-Dihydroxy-3-methylbutanoate. (R)-2,3-Dihydroxy-3-methylbutanoate + NADP+ <=> 3-Hydroxy-3-methyl-2-oxobutanoic acid + NADPH + H+ (R04440, EC 1.1.1.86). Catalysed by ketol-acid reductoisomerase: ilvC.
  Alternative to steps 2-3: (S)-2-Acetolactate => (R)-2,3-Dihydroxy-3-methylbutanoate. (R)-2,3-Dihydroxy-3-methylbutanoate + NADP+ <=> (S)-2-Acetolactate + NADPH + H+ (R04439, EC 1.1.1.86). Catalysed by ketol-acid reductoisomerase: ilvC.
4) (R)-2,3-Dihydroxy-3-methylbutanoate <=> 3-Methyl-2-oxobutanoic acid. (R)-2,3-Dihydroxy-3-methylbutanoate <=> 3-Methyl-2-oxobutanoic acid + H2O (R04441, EC 4.2.1.9). Catalysed by dihydroxy-acid dehydratase: ilvD (GN160_02460).
5) 3-Methyl-2-oxobutanoic acid <=> L-Valine. L-Valine + 2-Oxoglutarate <=> 3-Methyl-2-oxobutanoic acid + L-Glutamate (R01214, EC 2.6.1.42). Catalysed by branched-chain amino acid aminotransferase: ilvE (GN160_02455).
6) New starting compound: 2-Oxobutanoate <=> (S)-2-Aceto-2-hydroxybutanoate. Pyruvate + 2-Oxobutanoate <=> (S)-2-Aceto-2-hydroxybutanoate + CO2 (R08648, EC 2.2.1.6). Catalysed by acetolactate synthase I/II/III large subunit: GN160_02445; acetolactate synthase II small subunit: ilvM.
7) (S)-2-Aceto-2-hydroxybutanoate <=> (R)-3-Hydroxy-3-methyl-2-oxopentanoate (R05069, EC 1.1.1.86). Catalysed by ketol-acid reductoisomerase: ilvC.
8) (R)-3-Hydroxy-3-methyl-2-oxopentanoate => (R)-2,3-Dihydroxy-3-methylpentanoate. (R)-2,3-Dihydroxy-3-methylpentanoate + NADP+ <=> (R)-3-Hydroxy-3-methyl-2-oxopentanoate + NADPH + H+ (R05068, EC 1.1.1.86). Catalysed by ketol-acid reductoisomerase: ilvC.
9) (R)-2,3-Dihydroxy-3-methylpentanoate <=> (S)-3-Methyl-2-oxopentanoic acid. (R)-2,3-Dihydroxy-3-methylpentanoate <=> (S)-3-Methyl-2-oxopentanoic acid + H2O (R05070, EC 4.2.1.9). Catalysed by dihydroxy-acid dehydratase: ilvD.
10) (S)-3-Methyl-2-oxopentanoic acid <=> L-Isoleucine. L-Isoleucine + 2-Oxoglutarate <=> (S)-3-Methyl-2-oxopentanoic acid + L-Glutamate (R02199, EC 2.6.1.42). Catalysed by branched-chain amino acid aminotransferase: ilvE.

Histidine biosynthesis, PRPP => histidine (module M00026, complete in this genome):
1) 5-Phospho-alpha-D-ribose 1-diphosphate <=> 1-(5-Phospho-D-ribosyl)-ATP. 1-(5-Phospho-D-ribosyl)-ATP + Diphosphate <=> ATP + 5-Phospho-alpha-D-ribose 1-diphosphate (R01071, EC 2.4.2.17). Catalysed by ATP phosphoribosyltransferase: hisG (GN160_03200).
2) 1-(5-Phospho-D-ribosyl)-ATP <=> Phosphoribosyl-AMP. 1-(5-Phospho-D-ribosyl)-ATP + H2O <=> Phosphoribosyl-AMP + Diphosphate (R04035, EC 3.6.1.31). Catalysed by phosphoribosyl-AMP cyclohydrolase / phosphoribosyl-ATP pyrophosphohydrolase: GN160_03165.
3) Phosphoribosyl-AMP <=> 5-(5-Phospho-D-ribosylaminoformimino)-1-(5-phosphoribosyl)-imidazole-4-carboxamide. Phosphoribosyl-AMP + H2O <=> 5-(5-Phospho-D-ribosylaminoformimino)-1-(5-phosphoribosyl)-imidazole-4-carboxamide (R04037, EC 3.5.4.19). Catalysed by phosphoribosyl-AMP cyclohydrolase / phosphoribosyl-ATP pyrophosphohydrolase: GN160_03165.
4) 5-(5-Phospho-D-ribosylaminoformimino)-1-(5-phosphoribosyl)-imidazole-4-carboxamide <=> N-(5'-Phospho-D-1'-ribulosylformimino)-5-amino-1-(5''-phospho-D-ribosyl)-4-imidazolecarboxamide (R04640, EC 5.3.1.16). Catalysed by phosphoribosylformimino-5-aminoimidazole carboxamide ribotide isomerase: hisA (GN160_03175).
5) N-(5'-Phospho-D-1'-ribulosylformimino)-5-amino-1-(5''-phospho-D-ribosyl)-4-imidazolecarboxamide <=> D-erythro-1-(Imidazol-4-yl)glycerol 3-phosphate. N-(5'-Phospho-D-1'-ribulosylformimino)-5-amino-1-(5''-phospho-D-ribosyl)-4-imidazolecarboxamide + L-Glutamine <=> D-erythro-1-(Imidazol-4-yl)glycerol 3-phosphate + 1-(5'-Phosphoribosyl)-5-amino-4-imidazolecarboxamide + L-Glutamate (R04558, EC 4.3.2.10). Catalysed by imidazole glycerol-phosphate synthase subunit HisF: hisF (GN160_03170); imidazole glycerol-phosphate synthase subunit HisH: hisH (GN160_03180).
6) D-erythro-1-(Imidazol-4-yl)glycerol 3-phosphate <=> 3-(Imidazol-4-yl)-2-oxopropyl phosphate. D-erythro-1-(Imidazol-4-yl)glycerol 3-phosphate <=> 3-(Imidazol-4-yl)-2-oxopropyl phosphate + H2O (R03457, EC 4.2.1.19). Catalysed by imidazoleglycerol-phosphate dehydratase / histidinol-phosphatase: hisB (GN160_03185).
7) 3-(Imidazol-4-yl)-2-oxopropyl phosphate <=> L-Histidinol phosphate. L-Histidinol phosphate + 2-Oxoglutarate <=> 3-(Imidazol-4-yl)-2-oxopropyl phosphate + L-Glutamate (R03243, EC 2.6.1.9). Catalysed by histidinol-phosphate aminotransferase: hisC (GN160_03190).
8) L-Histidinol phosphate <=> L-Histidinol. L-Histidinol phosphate + H2O <=> L-Histidinol + Orthophosphate (R03013, EC 3.1.3.15). Catalysed by imidazoleglycerol-phosphate dehydratase / histidinol-phosphatase: hisB.
9) L-Histidinol <=> L-Histidinal. L-Histidinol + NAD+ <=> L-Histidinal + NADH + H+ (R03012, EC 1.1.1.23). Catalysed by histidinol dehydrogenase: hisD (GN160_03195).
10) L-Histidinal <=> L-Histidine. L-Histidinal + H2O + NAD+ <=> L-Histidine + NADH + H+ (R01163, EC 1.1.1.23). Catalysed by histidinol dehydrogenase: hisD.

Methionine biosynthesis, aspartate => homoserine => methionine (module M00017, complete in this genome):
1) L-Aspartate <=> 4-Phospho-L-aspartate. ATP + L-Aspartate <=> ADP + 4-Phospho-L-aspartate (R00480, EC 2.7.2.4). Catalysed by bifunctional aspartokinase / homoserine dehydrogenase 1: thrA (GN160_01655).
2) 4-Phospho-L-aspartate <=> L-Aspartate 4-semialdehyde. L-Aspartate 4-semialdehyde + Orthophosphate + NADP+ <=> 4-Phospho-L-aspartate + NADPH + H+ (R02291, EC 1.2.1.11). Catalysed by aspartate-semialdehyde dehydrogenase: asd (GN160_02535), asd (GN160_02610).
3) L-Aspartate 4-semialdehyde <=> L-Homoserine. L-Homoserine + NAD+ <=> L-Aspartate 4-semialdehyde + NADH + H+ (R01773, EC 1.1.1.3). Catalysed by bifunctional aspartokinase / homoserine dehydrogenase 1: thrA. Alternatively: L-Homoserine + NADP+ <=> L-Aspartate 4-semialdehyde + NADPH + H+ (R01775, EC 1.1.1.3). Catalysed by bifunctional aspartokinase / homoserine dehydrogenase 1: thrA.
4) L-Homoserine <=> O-Succinyl-L-homoserine. Succinyl-CoA + L-Homoserine <=> CoA + O-Succinyl-L-homoserine (R01777, EC 2.3.1.46). Catalysed by homoserine O-succinyltransferase/O-acetyltransferase: metA (GN160_02230).
5) O-Succinyl-L-homoserine <=> L-Cystathionine. O-Succinyl-L-homoserine + L-Cysteine <=> L-Cystathionine + Succinate (R03260, EC 2.5.1.48). Catalysed by cystathionine gamma-synthase: metB (GN160_02410).
6) From the product of step 3: L-Homoserine <=> O-Phospho-L-homoserine. ATP + L-Homoserine <=> ADP + O-Phospho-L-homoserine (R01771, EC 2.7.1.39). Catalysed by homoserine kinase: thrB (GN160_01650).
7) O-Phospho-L-homoserine <=> L-Cystathionine. Reaction R13363. No gene is listed for this step.
8) L-Cystathionine <=> L-Homocysteine. L-Cystathionine + H2O <=> L-Homocysteine + Ammonia + Pyruvate (R01286, EC 4.4.1.13). Catalysed by cysteine-S-conjugate beta-lyase: metC (GN160_01880).
9) L-Homocysteine <=> L-Methionine. 5-Methyltetrahydropteroyltri-L-glutamate + L-Homocysteine <=> Tetrahydropteroyltri-L-glutamate + L-Methionine (R04405, EC 2.1.1.14). Catalysed by 5-methyltetrahydropteroyltriglutamate--homocysteine methyltransferase: metE (GN160_02255).

Deoxyribonucleotide biosynthesis, ADP/GDP/CDP/UDP => dATP/dGTP/dCTP/dUTP (module M00053, complete in this genome):
1) ADP <=> dADP. dADP + Thioredoxin disulfide + H2O <=> Thioredoxin + ADP (R02017, EC 1.17.4.1). Catalysed by ribonucleoside-diphosphate reductase alpha chain: nrdA (GN160_03120); ribonucleoside-diphosphate reductase beta chain: nrdB (GN160_03115).
2) dADP <=> dATP. ATP + dADP <=> ADP + dATP (R01137, EC 2.7.4.6). Catalysed by nucleoside-diphosphate kinase: ndk (GN160_02840).
3) New starting compound: GDP <=> dGDP. dGDP + Thioredoxin disulfide + H2O <=> GDP + Thioredoxin (R02019, EC 1.17.4.1). Catalysed by ribonucleoside-diphosphate reductase alpha chain: nrdA; ribonucleoside-diphosphate reductase beta chain: nrdB.
4) dGDP <=> dGTP. ATP + dGDP <=> ADP + dGTP (R01857, EC 2.7.4.6). Catalysed by nucleoside-diphosphate kinase: ndk.
5) New starting compound: CDP <=> dCDP. dCDP + Thioredoxin disulfide + H2O <=> Thioredoxin + CDP (R02024, EC 1.17.4.1). Catalysed by ribonucleoside-diphosphate reductase alpha chain: nrdA; ribonucleoside-diphosphate reductase beta chain: nrdB.
6) dCDP <=> dCTP. ATP + dCDP <=> ADP + dCTP (R02326, EC 2.7.4.6). Catalysed by nucleoside-diphosphate kinase: ndk.
7) New starting compound: UDP <=> dUDP. dUDP + Thioredoxin disulfide + H2O <=> Thioredoxin + UDP (R02018, EC 1.17.4.1). Catalysed by ribonucleoside-diphosphate reductase alpha chain: nrdA; ribonucleoside-diphosphate reductase beta chain: nrdB.
8) dUDP <=> dUTP. ATP + dUDP <=> ADP + dUTP (R02331, EC 2.7.4.6). Catalysed by nucleoside-diphosphate kinase: ndk.

Shikimate pathway, phosphoenolpyruvate + erythrose-4P => chorismate (module M00022, complete in this genome):
1) Phosphoenolpyruvate + D-Erythrose 4-phosphate <=> 2-Dehydro-3-deoxy-D-arabino-heptonate 7-phosphate. Phosphoenolpyruvate + D-Erythrose 4-phosphate + H2O <=> 2-Dehydro-3-deoxy-D-arabino-heptonate 7-phosphate + Orthophosphate (R01826, EC 2.5.1.54). Catalysed by 3-deoxy-7-phosphoheptulonate synthase: GN160_01310.
2) 2-Dehydro-3-deoxy-D-arabino-heptonate 7-phosphate <=> 3-Dehydroquinate. 2-Dehydro-3-deoxy-D-arabino-heptonate 7-phosphate <=> 3-Dehydroquinate + Orthophosphate (R03083, EC 4.2.3.4). Catalysed by 3-dehydroquinate synthase: aroB (GN160_02625).
3) 3-Dehydroquinate <=> 3-Dehydroshikimate. 3-Dehydroquinate <=> 3-Dehydroshikimate + H2O (R03084, EC 4.2.1.10). Catalysed by 3-dehydroquinate dehydratase II: aroQ (GN160_00765).
4) 3-Dehydroshikimate <=> Shikimate. Shikimate + NADP+ <=> 3-Dehydroshikimate + NADPH + H+ (R02413, EC 1.1.1.25). Catalysed by shikimate dehydrogenase: aroE (GN160_01090).
5) Shikimate <=> Shikimate 3-phosphate. ATP + Shikimate <=> ADP + Shikimate 3-phosphate (R02412, EC 2.7.1.71). Catalysed by shikimate kinase: aroK (GN160_02620).
6) Shikimate 3-phosphate <=> 5-O-(1-Carboxyvinyl)-3-phosphoshikimate. Phosphoenolpyruvate + Shikimate 3-phosphate <=> Orthophosphate + 5-O-(1-Carboxyvinyl)-3-phosphoshikimate (R03460, EC 2.5.1.19). Catalysed by 3-phosphoshikimate 1-carboxyvinyltransferase: aroA (GN160_00330).
7) 5-O-(1-Carboxyvinyl)-3-phosphoshikimate <=> Chorismate. 5-O-(1-Carboxyvinyl)-3-phosphoshikimate <=> Chorismate + Orthophosphate (R01714, EC 4.2.3.5). Catalysed by chorismate synthase: aroC (GN160_03010).

Tryptophan biosynthesis, chorismate => tryptophan (module M00023, complete in this genome):
1) Chorismate <=> Anthranilate. Chorismate + Ammonia <=> Anthranilate + Pyruvate + H2O (R00985, EC 4.1.3.27). Catalysed by anthranilate synthase component I: GN160_00110; anthranilate synthase component II: GN160_00105. Alternatively: Chorismate + L-Glutamine <=> Anthranilate + Pyruvate + L-Glutamate (R00986, EC 4.1.3.27). Catalysed by anthranilate synthase component I: GN160_00110; anthranilate synthase component II: GN160_00105.
2) Anthranilate <=> N-(5-Phospho-D-ribosyl)anthranilate. N-(5-Phospho-D-ribosyl)anthranilate + Diphosphate <=> Anthranilate + 5-Phospho-alpha-D-ribose 1-diphosphate (R01073, EC 2.4.2.18). Catalysed by anthranilate phosphoribosyltransferase: trpD (GN160_00100).
3) N-(5-Phospho-D-ribosyl)anthranilate <=> 1-(2-Carboxyphenylamino)-1-deoxy-D-ribulose 5-phosphate (R03509, EC 5.3.1.24). Catalysed by indole-3-glycerol phosphate synthase / phosphoribosylanthranilate isomerase: trpCF (GN160_00095).
4) 1-(2-Carboxyphenylamino)-1-deoxy-D-ribulose 5-phosphate <=> Indoleglycerol phosphate. 1-(2-Carboxyphenylamino)-1-deoxy-D-ribulose 5-phosphate <=> Indoleglycerol phosphate + CO2 + H2O (R03508, EC 4.1.1.48). Catalysed by indole-3-glycerol phosphate synthase / phosphoribosylanthranilate isomerase: trpCF.
5) Indoleglycerol phosphate <=> L-Tryptophan. L-Serine + Indoleglycerol phosphate <=> L-Tryptophan + D-Glyceraldehyde 3-phosphate + H2O (R02722, EC 4.2.1.20). Catalysed by tryptophan synthase alpha chain: trpA (GN160_00085); tryptophan synthase beta chain: trpB (GN160_00090).

Guanine ribonucleotide biosynthesis, IMP => GDP,GTP (module M00050, complete in this genome):
1) IMP <=> Xanthosine 5'-phosphate. IMP + NAD+ + H2O <=> Xanthosine 5'-phosphate + NADH + H+ (R01130, EC 1.1.1.205). Catalysed by IMP dehydrogenase: guaB (GN160_02880).
2) Xanthosine 5'-phosphate <=> GMP. ATP + Xanthosine 5'-phosphate + Ammonia <=> AMP + Diphosphate + GMP (R01230, EC 6.3.5.2). Catalysed by GMP synthase (glutamine-hydrolysing): guaA (GN160_02885). Alternatively: ATP + Xanthosine 5'-phosphate + L-Glutamine + H2O <=> AMP + Diphosphate + GMP + L-Glutamate (R01231, EC 6.3.5.2). Catalysed by GMP synthase (glutamine-hydrolysing): guaA.
3) GMP <=> GDP. ATP + GMP <=> ADP + GDP (R00332, EC 2.7.4.8). Catalysed by guanylate kinase: gmk (GN160_02300).
4) GDP <=> GTP. ATP + GDP <=> ADP + GTP (R00330, EC 2.7.4.6). Catalysed by nucleoside-diphosphate kinase: ndk.

Pyrimidine ribonucleotide biosynthesis, UMP => UDP/UTP,CDP/CTP (module M00052, complete in this genome):
1) UMP <=> UDP. ATP + UMP <=> ADP + UDP (R00158, EC 2.7.4.22). Catalysed by uridylate kinase: pyrH (GN160_00865).
2) UDP <=> UTP. ATP + UDP <=> ADP + UTP (R00156, EC 2.7.4.6). Catalysed by nucleoside-diphosphate kinase: ndk.
3) UTP <=> CTP. ATP + UTP + Ammonia <=> ADP + Orthophosphate + CTP (R00571, EC 6.3.4.2). Catalysed by CTP synthase: GN160_01425. Alternatively: ATP + UTP + L-Glutamine + H2O <=> ADP + Orthophosphate + CTP + L-Glutamate (R00573, EC 6.3.4.2). Catalysed by CTP synthase: GN160_01425.
4) CTP <=> CDP. ATP + CDP <=> ADP + CTP (R00570, EC 2.7.4.6). Catalysed by nucleoside-diphosphate kinase: ndk.

Citrate cycle, second carbon oxidation, 2-oxoglutarate => oxaloacetate (module M00011, complete in this genome):
1) 2-Oxoglutarate + Enzyme N6-(lipoyl)lysine => [Dihydrolipoyllysine-residue succinyltransferase] S-succinyldihydrolipoyllysine. 2-Oxoglutarate + Thiamin diphosphate <=> 3-Carboxy-1-hydroxypropyl-ThPP + CO2 (R00621, EC 1.2.4.2). Catalysed by 2-oxoglutarate dehydrogenase E1 component: GN160_00575. Then: 3-Carboxy-1-hydroxypropyl-ThPP + Enzyme N6-(lipoyl)lysine <=> [Dihydrolipoyllysine-residue succinyltransferase] S-succinyldihydrolipoyllysine + Thiamin diphosphate (R03316, EC 1.2.4.2). Catalysed by 2-oxoglutarate dehydrogenase E1 component: GN160_00575. Alternatively: 2-Oxoglutarate + Enzyme N6-(lipoyl)lysine <=> [Dihydrolipoyllysine-residue succinyltransferase] S-succinyldihydrolipoyllysine + CO2 (R01700, EC 1.2.4.2). Catalysed by 2-oxoglutarate dehydrogenase E1 component: GN160_00575.
2) [Dihydrolipoyllysine-residue succinyltransferase] S-succinyldihydrolipoyllysine => Succinyl-CoA + Enzyme N6-(dihydrolipoyl)lysine. Succinyl-CoA + Enzyme N6-(dihydrolipoyl)lysine <=> CoA + [Dihydrolipoyllysine-residue succinyltransferase] S-succinyldihydrolipoyllysine (R02570, EC 2.3.1.61). Catalysed by 2-oxoglutarate dehydrogenase E2 component (dihydrolipoamide succinyltransferase): sucB (GN160_00570).
3) Enzyme N6-(dihydrolipoyl)lysine <=> Enzyme N6-(lipoyl)lysine. Enzyme N6-(dihydrolipoyl)lysine + NAD+ <=> Enzyme N6-(lipoyl)lysine + NADH + H+ (R07618, EC 1.8.1.4). Catalysed by dihydrolipoyl dehydrogenase: lpdA (GN160_01450).
4) Succinyl-CoA <=> Succinate. ATP + Succinate + CoA <=> ADP + Orthophosphate + Succinyl-CoA (R00405, EC 6.2.1.5). Catalysed by succinyl-CoA synthetase alpha subunit: sucD (GN160_00560); succinyl-CoA synthetase beta subunit: sucC (GN160_00565).
5) Succinate <=> Fumarate. Quinone + Succinate <=> Hydroquinone + Fumarate (R02164, EC 1.3.5.1). Catalysed by succinate dehydrogenase flavoprotein subunit: sdhA (GN160_00585); succinate dehydrogenase iron-sulfur subunit: GN160_00580; succinate dehydrogenase cytochrome b subunit: sdhC (GN160_00595); succinate dehydrogenase membrane anchor subunit: sdhD (GN160_00590).
6) Fumarate <=> (S)-Malate. (S)-Malate <=> Fumarate + H2O (R01082, EC 4.2.1.2). Catalysed by fumarate hydratase, class II: fumC (GN160_00375).
7) (S)-Malate <=> Oxaloacetate. (S)-Malate + Quinone <=> Oxaloacetate + Hydroquinone (R00361, EC 1.1.5.4). Catalysed by malate dehydrogenase (quinone): mqo (GN160_02875).

Pentose phosphate pathway, oxidative phase, glucose-6P => ribulose-5P (module M00006, complete in this genome):
1) beta-D-Glucose 6-phosphate <=> D-Glucono-1,5-lactone 6-phosphate. beta-D-Glucose 6-phosphate + NADP+ <=> D-Glucono-1,5-lactone 6-phosphate + NADPH + H+ (R02736, EC 1.1.1.363, 1.1.1.49). Catalysed by glucose-6-phosphate 1-dehydrogenase: zwf (GN160_03265). Alternatively: beta-D-Glucose 6-phosphate + NAD+ <=> D-Glucono-1,5-lactone 6-phosphate + NADH + H+ (R10907, EC 1.1.1.363). Catalysed by glucose-6-phosphate 1-dehydrogenase: zwf.
2) D-Glucono-1,5-lactone 6-phosphate <=> 6-Phospho-D-gluconate. D-Glucono-1,5-lactone 6-phosphate + H2O <=> 6-Phospho-D-gluconate (R02035, EC 3.1.1.31). Catalysed by 6-phosphogluconolactonase: GN160_00520.
3) 6-Phospho-D-gluconate <=> D-Ribulose 5-phosphate. 6-Phospho-D-gluconate + NADP+ <=> D-Ribulose 5-phosphate + CO2 + NADPH + H+ (R01528, EC 1.1.1.44). Catalysed by 6-phosphogluconate dehydrogenase: gndA (GN160_03160). Alternatively: 6-Phospho-D-gluconate + NAD+ <=> D-Ribulose 5-phosphate + CO2 + NADH + H+ (R10221, EC 1.1.1.343). Catalysed by 6-phosphogluconate dehydrogenase: gndA.

Pentose phosphate pathway, non-oxidative phase, fructose-6P => ribose-5P (module M00007, complete in this genome):
1) D-Fructose 6-phosphate + D-Glyceraldehyde 3-phosphate <=> D-Erythrose 4-phosphate + D-Xylulose 5-phosphate (R01067, EC 2.2.1.1). Catalysed by transketolase: tkt (GN160_02935).
2) D-Erythrose 4-phosphate + D-Fructose 6-phosphate <=> Sedoheptulose 7-phosphate + D-Glyceraldehyde 3-phosphate. Sedoheptulose 7-phosphate + D-Glyceraldehyde 3-phosphate <=> D-Erythrose 4-phosphate + D-Fructose 6-phosphate (R08575, EC 2.2.1.2). Catalysed by transaldolase: tal (GN160_02940).
3) Sedoheptulose 7-phosphate + D-Glyceraldehyde 3-phosphate <=> D-Ribose 5-phosphate + D-Xylulose 5-phosphate (R01641, EC 2.2.1.1). Catalysed by transketolase: tkt.
4) D-Xylulose 5-phosphate <=> D-Ribulose 5-phosphate. D-Ribulose 5-phosphate <=> D-Xylulose 5-phosphate (R01529, EC 5.1.3.1). Catalysed by ribulose-phosphate 3-epimerase: rpe (GN160_02630).
5) D-Ribulose 5-phosphate <=> D-Ribose 5-phosphate. D-Ribose 5-phosphate <=> D-Ribulose 5-phosphate (R01056, EC 5.3.1.6). Catalysed by ribose 5-phosphate isomerase A: rpiA (GN160_00935).

Coenzyme A biosynthesis, pantothenate => CoA (module M00120, complete in this genome):
1) Pantothenate <=> D-4'-Phosphopantothenate. ATP + Pantothenate <=> ADP + D-4'-Phosphopantothenate (R03018, EC 2.7.1.33). Catalysed by type I pantothenate kinase: GN160_01270.
2) D-4'-Phosphopantothenate <=> (R)-4'-Phosphopantothenoyl-L-cysteine. CTP + D-4'-Phosphopantothenate + L-Cysteine <=> CMP + Diphosphate + (R)-4'-Phosphopantothenoyl-L-cysteine (R04231, EC 6.3.2.5). Catalysed by phosphopantothenoylcysteine decarboxylase / phosphopantothenate---cysteine ligase: coaBC (GN160_02320).
3) (R)-4'-Phosphopantothenoyl-L-cysteine <=> Pantetheine 4'-phosphate. (R)-4'-Phosphopantothenoyl-L-cysteine <=> Pantetheine 4'-phosphate + CO2 (R03269, EC 4.1.1.36). Catalysed by phosphopantothenoylcysteine decarboxylase / phosphopantothenate---cysteine ligase: coaBC.
4) Pantetheine 4'-phosphate <=> Dephospho-CoA. ATP + Pantetheine 4'-phosphate <=> Diphosphate + Dephospho-CoA (R03035, EC 2.7.7.3). Catalysed by pantetheine-phosphate adenylyltransferase: coaD (GN160_02340).
5) Dephospho-CoA <=> CoA. ATP + Dephospho-CoA <=> ADP + CoA (R00130, EC 2.7.1.24). Catalysed by dephospho-CoA kinase: coaE (GN160_01465).

Adenine ribonucleotide biosynthesis, IMP => ADP,ATP (module M00049, complete in this genome):
1) IMP <=> N6-(1,2-Dicarboxyethyl)-AMP. GTP + IMP + L-Aspartate <=> GDP + Orthophosphate + N6-(1,2-Dicarboxyethyl)-AMP (R01135, EC 6.3.4.4). Catalysed by adenylosuccinate synthase: GN160_01800.
2) N6-(1,2-Dicarboxyethyl)-AMP <=> AMP. N6-(1,2-Dicarboxyethyl)-AMP <=> Fumarate + AMP (R01083, EC 4.3.2.2). Catalysed by adenylosuccinate lyase: purB (GN160_00285).
3) AMP <=> ADP. ATP + AMP <=> 2 ADP (R00127, EC 2.7.4.3). Catalysed by adenylate kinase: GN160_00715.
4) ADP <=> ATP. ATP + NDP <=> ADP + Nucleoside triphosphate (R00331, EC 2.7.4.6). Catalysed by nucleoside-diphosphate kinase: ndk.

Assimilatory sulfate reduction, sulfate => H2S (module M00176, complete in this genome):
1) Sulfate <=> Adenylyl sulfate. ATP + Sulfate <=> Diphosphate + Adenylyl sulfate (R00529, EC 2.7.7.4). Catalysed by sulfate adenylyltransferase subunit 1: cysN (GN160_01390); sulfate adenylyltransferase subunit 2: cysD (GN160_01395).
2) Adenylyl sulfate <=> 3'-Phosphoadenylyl sulfate. ATP + Adenylyl sulfate <=> ADP + 3'-Phosphoadenylyl sulfate (R00509, EC 2.7.1.25). Catalysed by adenylylsulfate kinase: cysC (GN160_01385).
3) 3'-Phosphoadenylyl sulfate <=> Sulfite. Thioredoxin + 3'-Phosphoadenylyl sulfate <=> Thioredoxin disulfide + Sulfite + Adenosine 3',5'-bisphosphate (R02021, EC 1.8.4.8). Catalysed by phosphoadenosine phosphosulfate reductase: GN160_01405.
4) Sulfite <=> Hydrogen sulfide. Hydrogen sulfide + 3 NADP+ + 3 H2O <=> Sulfite + 3 NADPH + 3 H+ (R00858, EC 1.8.1.2). Catalysed by sulfite reductase (NADPH) flavoprotein alpha-component: cysJ (GN160_01415); sulfite reductase (NADPH) hemoprotein beta-component: cysI (GN160_01410).

Leucine biosynthesis, 2-oxoisovalerate => 2-oxoisocaproate (module M00432, complete in this genome):
1) 3-Methyl-2-oxobutanoic acid + Acetyl-CoA <=> alpha-Isopropylmalate. alpha-Isopropylmalate + CoA <=> Acetyl-CoA + 3-Methyl-2-oxobutanoic acid + H2O (R01213, EC 2.3.3.13). Catalysed by 2-isopropylmalate synthase: leuA (GN160_01560).
2) alpha-Isopropylmalate => (2R,3S)-3-Isopropylmalate. alpha-Isopropylmalate <=> 2-Isopropylmaleate + H2O (R03968, EC 4.2.1.33). Catalysed by 3-isopropylmalate/(R)-2-methylmalate dehydratase large subunit: leuC (GN160_01550); 3-isopropylmalate/(R)-2-methylmalate dehydratase small subunit: leuD (GN160_01545). Then: (2R,3S)-3-Isopropylmalate <=> 2-Isopropylmaleate + H2O (R04001, EC 4.2.1.33). Catalysed by 3-isopropylmalate/(R)-2-methylmalate dehydratase large subunit: leuC; 3-isopropylmalate/(R)-2-methylmalate dehydratase small subunit: leuD.
3) (2R,3S)-3-Isopropylmalate <=> 4-Methyl-2-oxopentanoate. (2R,3S)-3-Isopropylmalate + NAD+ <=> (2S)-2-Isopropyl-3-oxosuccinate + NADH + H+ (R04426, EC 1.1.1.85). Catalysed by 3-isopropylmalate dehydrogenase: leuB (GN160_01555). Then: 4-Methyl-2-oxopentanoate + CO2 <=> (2S)-2-Isopropyl-3-oxosuccinate (R01652). Non-enzymatic.

Fatty acid biosynthesis, initiation (module M00082, complete in this genome):
1) Acetyl-CoA <=> Malonyl-CoA. ATP + Acetyl-CoA + HCO3- <=> ADP + Orthophosphate + Malonyl-CoA (R00742, EC 6.4.1.2). Catalysed by acetyl-CoA carboxylase, biotin carboxylase subunit: accC (GN160_00755); acetyl-CoA carboxylase carboxyl transferase subunit alpha: accA (GN160_00795); acetyl-CoA carboxylase carboxyl transferase subunit beta: accD (GN160_03035); acetyl-CoA carboxylase biotin carboxyl carrier protein: GN160_00760.
2) Malonyl-CoA <=> Malonyl-[acyl-carrier protein]. Malonyl-CoA + Acyl-carrier protein <=> CoA + Malonyl-[acyl-carrier protein] (R01626, EC 2.3.1.39). Catalysed by [acyl-carrier-protein] S-malonyltransferase: fabD (GN160_00220).
3) From the substrate of step 1: Acetyl-CoA <=> Acetyl-[acyl-carrier protein]. Reaction R01624. No gene is listed for this step.
4) Acetyl-[acyl-carrier protein] + Malonyl-[acyl-carrier protein] <=> Acetoacetyl-[acp]. Reaction R04355 (fabB), as in step 1 of module M00083.
  Alternative to steps 3-4: Acetyl-CoA + Malonyl-[acyl-carrier protein] <=> Acetoacetyl-[acp]. Acetyl-CoA + Malonyl-[acyl-carrier protein] <=> Acetoacetyl-[acp] + CoA + CO2 (R10707, EC 2.3.1.180). Catalysed by 3-oxoacyl-[acyl-carrier-protein] synthase III: GN160_00215.

Phosphatidylethanolamine (PE) biosynthesis, PA => PS => PE (module M00093, complete in this genome):
1) Phosphatidate <=> CDP-diacylglycerol. CTP + Phosphatidate <=> Diphosphate + CDP-diacylglycerol (R01799, EC 2.7.7.41). Catalysed by phosphatidate cytidylyltransferase: GN160_00845.
2) CDP-diacylglycerol <=> Phosphatidylserine. CDP-diacylglycerol + L-Serine <=> CMP + Phosphatidylserine (R01800, EC 2.7.8.8). Catalysed by CDP-diacylglycerol---serine O-phosphatidyltransferase: pssA (GN160_02745).
3) Phosphatidylserine <=> Phosphatidylethanolamine. Phosphatidylserine <=> Phosphatidylethanolamine + CO2 (R02055, EC 4.1.1.65). Catalysed by phosphatidylserine decarboxylase: psd (GN160_01840).

Cysteine biosynthesis, serine => cysteine (module M00021, complete in this genome):
1) L-Serine <=> O-Acetyl-L-serine. L-Serine + Acetyl-CoA <=> O-Acetyl-L-serine + CoA (R00586, EC 2.3.1.30). Catalysed by serine O-acetyltransferase: cysE (GN160_02385).
2) O-Acetyl-L-serine + Hydrogen sulfide <=> L-Cysteine. O-Acetyl-L-serine + Hydrogen sulfide <=> L-Cysteine + Acetate (R00897, EC 2.5.1.47). Catalysed by cysteine synthase: cysK (GN160_02975).
